2702.521 (emmamglass/bacterialvaginosis_interactions): Phenylalanine metabolism
Organism: Gardnerella vaginalis
6 reactions and 9 genes.
The model file names no subsystems; reactions are grouped by the subsystem or pathway that their identifiers have in BiGG, VMH, KEGG or MetaCyc, so a group may be only a fragment of its pathway.
The model names genes by KEGG entries, such as bpsl:WS57_11065. These are probably homologs, not this organism's own genes.

- Hippurate + H2O <=> Glycine + Benzoate in the cytosol. N-Benzoylglycine amidohydrolase (EC 3.5.1.32), encoded by bpsl:WS57_11065.
- Phenylpyruvate <=> enol-Phenylpyruvate in the cytosol. Phenylpyruvate keto-enol-isomerase (EC 5.3.2.1), encoded by nop:Nos7524_1812.
- 2-Phenylacetamide + H2O + H+ <=> PACT + NH3 in the cytosol. 2-phenylacetamide amidohydrolase (EC 3.5.1.4), encoded by vei:Veis_0353 or lagg:B0E33_10030.
- ATP + CoA + PACT => Phenylacetyl-CoA + PPi + AMP + 2 H+ in the cytosol. Phenylacetate-Coa Ligase (EC 6.2.1.30), encoded by dba:Dbac_1405 or dwd:DSCW_47150.
- Acetaldehyde + NAD + CoA <=> NADH + Acetyl-CoA + H+ in the cytosol. Acetaldehyde Dehydrogenase (Acetylating) (EC 1.2.1.10), encoded by gvh:HMPREF9231_0240.
- L-Glutamate + Phenylpyruvate <=> 2-Oxoglutarate + L-Phenylalanine in the cytosol. Phenylalanine Transaminase (EC 2.6.1.1, 2.6.1.5, 2.6.1.57), encoded by gvg:HMPREF0421_21299 or gvg:HMPREF0421_20325.